One subsystem of 374931.10 (emmamglass/PATHGENN), a genome-scale metabolic model of Haemophilus influenzae PittGG: 9 reactions and 13 genes.
The model file names no subsystems; reactions are grouped by the subsystem or pathway that their identifiers have in BiGG, VMH, KEGG or MetaCyc, so a group may be only a fragment of its pathway.
Gene identifiers with a prefix, such as dtu:Dtur_0248, appear to be sequence matches in KEGG and can belong to other species.

reaction | equation | compartment | EC | gene rule | PMID
rxn07849 | Formylmethanofuran + H2O <-> Formate + Methanofuran | cytosol | 1.2.99.5 | dtu:Dtur_0248 | -
Formate dehydrogenase (NADP+) | NADP + Formate -> NADPH + CO2 | cytosol | 1.17.1.10, 1.2.1.43 | dal:Dalk_2596 | -
S-FORMYLGLUTATHIONE-HYDROLASE-RXN | H2O + S-Formylglutathione <-> GSH + Formate + H+ | cytosol | 3.1.2.12 | hiq:CGSHiGG_03520 | -
5,10-methylenetetrahydromethanopterin:glycine hydroxymethyltransferase | H4MPT + L-Serine <-> 5,10-Methylenetetrahydromethanopterin + H2O + Glycine | cytosol | 2.1.2.-, 2.1.2.1 | fnc:HMPREF0946_01282 or hiq:CGSHiGG_07995 | -
RXN-2962 | S-(Hydroxymethyl)glutathione + NAD <-> S-Formylglutathione + NADH + H+ | cytosol | 1.-.-.-, 1.1.1.284 | hiq:CGSHiGG_03525 | -
Fructose-Bisphosphate Aldolase, Putative | Glycerone-phosphate + Glyceraldehyde3-phosphate <-> D-fructose-1,6-bisphosphate | cytosol | 4.1.2.13 | hiq:CGSHiGG_05870 | -
Fructose-1,6-Bisphosphatase, Putative / D-Fructose-1,6-Bisphosphate 1-Phosphohydrolase, Putative / Fbpase, Putative | D-fructose-1,6-bisphosphate + H2O <-> D-fructose-6-phosphate + Phosphate | cytosol | 3.1.3.11 | haeg:NCTC8502_00538 or hif:HIBPF_17190 or hif:HIBPF_10450 or rpne:NCTC8284_02583 | -
Phosphofructokinase | ATP + D-fructose-6-phosphate <-> ADP + H+ + D-fructose-1,6-bisphosphate | cytosol | 2.7.1.11 | hiq:CGSHiGG_08485 | -
L-glutamate:coenzyme gamma-F420-2 (ADP-forming) | Coenzyme F420 + ATP + L-Glutamate -> 5-O-({[(2S)-1-{[(1S)-1-carboxylato-4-{[(1S)-1-carboxylato-4-{[(1S)-1,3-dicarboxylatopropyl]amino}-4-oxobutyl]amino}-4-oxobutyl]amino}-1-oxopropan-2-yl]oxy}phosphinato)-1-deoxy-1-(8-hydroxy-2,4-dioxo-2H-pyrimido[4,5-b]quinolin-3-id-10(4H)-yl)-D-ribitol + ADP + Phosphate + H+ | cytosol | 6.3.2.32 | proc:Ptc2401_00937 | -

Genes: dtu:Dtur_0248, fnc:HMPREF0946_01282, hiq:CGSHiGG_07995, haeg:NCTC8502_00538, hif:HIBPF_17190, hif:HIBPF_10450, rpne:NCTC8284_02583, hiq:CGSHiGG_03525, hiq:CGSHiGG_05870, dal:Dalk_2596, hiq:CGSHiGG_08485, proc:Ptc2401_00937, hiq:CGSHiGG_03520

Subsystem: Methane metabolism